Achromobacter xylosoxidans GCA_013282235.1 (cristalzucsd/Achromobacter_xylosoxidans): Murein Recycling
Organism: Achromobacter xylosoxidans
32 reactions and 25 genes.
The model file names no subsystems; reactions are grouped by the subsystem or pathway that their identifiers have in BiGG, VMH, KEGG or MetaCyc, so a group may be only a fragment of its pathway.

1. Murein D,D-endopeptidase (murein5px4p) (periplasm)
   H2O + Two disacharide linked murein units, pentapeptide crosslinked tetrapeptide (A2pm->D-ala) (middle of chain) -> Two linked disacharide pentapeptide and tetrapeptide murein units (uncrosslinked, middle of chain)  (periplasm)
   Genes: G_QKI72967__46__1 or G_QKI73589__46__1 or G_QKI73766__46__1 or G_QKI70634__46__1

2. Murein D,D-endopeptidase (murein4px4px4p) (periplasm)
   H2O + Three disacharide linked murein units (tetrapeptide crosslinked tetrapeptide (A2pm->D-ala) & tetrapeptide corsslinked tetrapeptide (A2pm->D-ala)) (middle of chain) -> Three disacharide linked murein units (tetrapeptide crosslinked tetrapeptide (A2pm->D-ala), one uncrosslinked tetrapaptide) (middle of chain)  (periplasm)
   Genes: G_QKI72967__46__1 or G_QKI73589__46__1 or G_QKI73766__46__1 or G_QKI70634__46__1

3. Murein lytic transglycosylase (murein4px4p4p) (periplasm)
   Three disacharide linked murein units (tetrapeptide crosslinked tetrapeptide (A2pm->D-ala), one uncrosslinked tetrapaptide) (middle of chain) -> N-Acetyl-D-glucosamine(anhydrous)N-Acetylmuramyl-tetrapeptide + Two disacharide linked murein units, tetrapeptide corsslinked tetrapeptide (A2pm->D-ala) (middle of chain)  (periplasm)
   Genes: G_QKI71275__46__1 or G_QKI72813__46__1 or G_QKI71979__46__1 or G_QKI71139__46__1

4. N-Acetyl-D-glucosamine(anhydrous)N-Acetylmuramyl-tetrapeptide amidase (periplasm)
   H2O + N-Acetyl-D-glucosamine(anhydrous)N-Acetylmuramyl-tetrapeptide -> L-alanine-D-glutamate-meso-2,6-diaminoheptanedioate-D-alanine + N-Acetyl-D-glucosamine(anhydrous)N-Acetylmuramic acid  (periplasm)
   Genes: G_QKI71461__46__1 or G_QKI71817__46__1 or G_QKI73664__46__1

5. Tetrapeptide L,D-carboxypeptidase (periplasm)
   H2O + L-alanine-D-glutamate-meso-2,6-diaminoheptanedioate-D-alanine -> L-alanine-D-glutamate-meso-2,6-diaminoheptanedioate + D-Alanine  (periplasm)
   Genes: G_QKI73766__46__1

6. Tripeptide (LalaDgluMdap) transport via ABC system (periplasm)
   L-alanine-D-glutamate-meso-2,6-diaminoheptanedioate [periplasm] + ATP [cytoplasm] + H2O [cytoplasm] -> H+ [cytoplasm] + ADP [cytoplasm] + Phosphate [cytoplasm] + L-alanine-D-glutamate-meso-2,6-diaminoheptanedioate [cytoplasm]
   Genes: (G_QKI72678__46__1 and G_QKI72677__46__1) or G_QKI69198__46__1 or (G_QKI72676__46__1 and G_QKI73141__46__1 and G_QKI72370__46__1)

7. UDP-N-acetylmuramate:L-alanyl-gamma-D-glutamyl-meso-diaminopimelate ligase
   UDP-N-acetylmuramate + ATP + L-alanine-D-glutamate-meso-2,6-diaminoheptanedioate -> H+ + ADP + Phosphate + UDP-N-acetylmuramoyl-L-alanyl-D-gamma-glutamyl-meso-2,6-diaminopimelate  (cytoplasm)
   Genes: G_QKI71169__46__1

8. L-alanyl-gamma-D-glutamyl-meso-diaminopimelate hydrolase
   H2O + L-alanine-D-glutamate-meso-2,6-diaminoheptanedioate -> Meso-2,6-Diaminoheptanedioate + L-alanine-D-glutamate  (cytoplasm)
   Genes: G_QKI73253__46__1

9. GlcNAc-anhMurNAc transport in via proton symport (periplasm)
   H+ [periplasm] + N-Acetyl-D-glucosamine(anhydrous)N-Acetylmuramic acid [periplasm] -> H+ [cytoplasm] + N-Acetyl-D-glucosamine(anhydrous)N-Acetylmuramic acid [cytoplasm]
   Genes: G_QKI73709__46__1

10. N-Acetyl-D-glucosamine(anhydrous)N-Acetylmuramyl beta -1,4-N-acetylglucosaminidase
   N-Acetyl-D-glucosamine(anhydrous)N-Acetylmuramic acid + H2O -> N-Acetyl-D-glucosamine + 1,6-anhydrous-N-Acetylmuramate  (cytoplasm)
   Genes: G_QKI69259__46__1

11. 1,6-anhydrous-N-Acetylmuramate kinase
   ATP + H2O + 1,6-anhydrous-N-Acetylmuramate -> H+ + N-acetylmuramate 6-phosphate + ADP  (cytoplasm)
   Genes: G_QKI71212__46__1

12. N-Acetyl-D-glucosamine(anhydrous)N-Acetylmuramyl-tetrapeptide L,D-carboxypeptidase (periplasmic)
   H2O + N-Acetyl-D-glucosamine(anhydrous)N-Acetylmuramyl-tetrapeptide -> N-Acetyl-D-glucosamine(anhydrous)N-Acetylmuramyl-tripeptide + D-Alanine  (periplasm)
   Genes: G_QKI73766__46__1

13. N-Acetyl-D-glucosamine(anhydrous)N-Acetylmuramyl-tripeptide amidase (periplasm)
   H2O + N-Acetyl-D-glucosamine(anhydrous)N-Acetylmuramyl-tripeptide -> L-alanine-D-glutamate-meso-2,6-diaminoheptanedioate + N-Acetyl-D-glucosamine(anhydrous)N-Acetylmuramic acid  (periplasm)
   Genes: G_QKI71461__46__1 or G_QKI71817__46__1 or G_QKI73664__46__1

14. GlcNAc-anhMurNAc tripeptide transport in via proton symport (periplasm)
   H+ [periplasm] + N-Acetyl-D-glucosamine(anhydrous)N-Acetylmuramyl-tripeptide [periplasm] -> H+ [cytoplasm] + N-Acetyl-D-glucosamine(anhydrous)N-Acetylmuramyl-tripeptide [cytoplasm]
   Genes: G_QKI73709__46__1

15. N-Acetyl-D-glucosamine(anhydrous)N-Acetylmuramyl-tripeptide beta -1,4-N-acetylglucosaminidase
   N-Acetyl-D-glucosamine(anhydrous)N-Acetylmuramyl-tripeptide + H2O -> 1,6-anhydrous-N-Acetylmuramyl-tripeptide + N-Acetyl-D-glucosamine  (cytoplasm)
   Genes: G_QKI69259__46__1

16. Anhydrous-N-Acetylmuramyl-tripeptide amidase
   1,6-anhydrous-N-Acetylmuramyl-tripeptide + H2O -> 1,6-anhydrous-N-Acetylmuramate + L-alanine-D-glutamate-meso-2,6-diaminoheptanedioate  (cytoplasm)
   Genes: G_QKI70012__46__1

17. N-Acetyl-D-glucosamine(anhydrous)N-Acetylmuramyl-tripeptide amidase
   N-Acetyl-D-glucosamine(anhydrous)N-Acetylmuramyl-tripeptide + H2O -> N-Acetyl-D-glucosamine(anhydrous)N-Acetylmuramic acid + L-alanine-D-glutamate-meso-2,6-diaminoheptanedioate  (cytoplasm)
   Genes: G_QKI70012__46__1

18. GlcNAc-anhMurNAc tetrapeptide transport in via proton symport (periplasm)
   H+ [periplasm] + N-Acetyl-D-glucosamine(anhydrous)N-Acetylmuramyl-tetrapeptide [periplasm] -> H+ [cytoplasm] + N-Acetyl-D-glucosamine(anhydrous)N-Acetylmuramyl-tetrapeptide [cytoplasm]
   Genes: G_QKI73709__46__1

19. N-Acetyl-D-glucosamine(anhydrous)N-Acetylmuramyl-tetrapeptide L,D-carboxypeptidase
   N-Acetyl-D-glucosamine(anhydrous)N-Acetylmuramyl-tetrapeptide + H2O -> N-Acetyl-D-glucosamine(anhydrous)N-Acetylmuramyl-tripeptide + D-Alanine  (cytoplasm)
   Genes: G_QKI72900__46__1

20. N-Acetyl-D-glucosamine(anhydrous)N-Acetylmuramyl-tetrapeptide beta -1,4-N-acetylglucosaminidase
   N-Acetyl-D-glucosamine(anhydrous)N-Acetylmuramyl-tetrapeptide + H2O -> N-Acetyl-D-glucosamine + 1,6-anhydrous-N-Acetylmuramyl-tetrapeptide  (cytoplasm)
   Genes: G_QKI69259__46__1

21. Anhydrous-N-Acetylmuramyl-tetrapeptide L,D-carboxypeptidase
   1,6-anhydrous-N-Acetylmuramyl-tetrapeptide + H2O -> 1,6-anhydrous-N-Acetylmuramyl-tripeptide + D-Alanine  (cytoplasm)
   Genes: G_QKI72900__46__1

22. Anhydrous-N-Acetylmuramyl-tetrapeptide amidase
   1,6-anhydrous-N-Acetylmuramyl-tetrapeptide + H2O -> L-alanine-D-glutamate-meso-2,6-diaminoheptanedioate-D-alanine + 1,6-anhydrous-N-Acetylmuramate  (cytoplasm)
   Genes: G_QKI70012__46__1

23. Tetrapeptide L,D-carboxypeptidase
   L-alanine-D-glutamate-meso-2,6-diaminoheptanedioate-D-alanine + H2O -> D-Alanine + L-alanine-D-glutamate-meso-2,6-diaminoheptanedioate  (cytoplasm)
   Genes: G_QKI72900__46__1

24. UDP-N-acetylmuramate:L-alanyl-gamma-D-glutamyl-meso-diaminopimelate-D-alanine ligase
   UDP-N-acetylmuramate + ATP + L-alanine-D-glutamate-meso-2,6-diaminoheptanedioate-D-alanine -> H+ + ADP + Phosphate + UDP-N-acetylmuramoyl-L-alanyl-D-gamma-glutamyl-meso-2,6-diaminopimelate-D-alanine  (cytoplasm)
   Genes: G_QKI71169__46__1

25. UDP-N-acetylmuramoyl-L-alanyl-D-gamma-glutamyl-meso-2,6-diaminopimelate-D-alanine L,D-carboxypeptidase
   UDP-N-acetylmuramoyl-L-alanyl-D-gamma-glutamyl-meso-2,6-diaminopimelate-D-alanine + H2O -> UDP-N-acetylmuramoyl-L-alanyl-D-gamma-glutamyl-meso-2,6-diaminopimelate + D-Alanine  (cytoplasm)
   Genes: G_QKI72900__46__1

26. N-Acetyl-D-glucosamine(anhydrous)N-Acetylmuramyl-tetrapeptide amidase
   N-Acetyl-D-glucosamine(anhydrous)N-Acetylmuramyl-tetrapeptide + H2O -> L-alanine-D-glutamate-meso-2,6-diaminoheptanedioate-D-alanine + N-Acetyl-D-glucosamine(anhydrous)N-Acetylmuramic acid  (cytoplasm)
   Genes: G_QKI70012__46__1

27. Murein D,D-endopeptidase (murein4px4p) (periplasm)
   H2O + Two disacharide linked murein units, tetrapeptide corsslinked tetrapeptide (A2pm->D-ala) (middle of chain) -> Two linked disacharide tetrapeptide murein units (uncrosslinked, middle of chain)  (periplasm)
   Genes: G_QKI73766__46__1 or G_QKI72967__46__1 or G_QKI73589__46__1 or G_QKI71213__46__1

28. Murein lytic transglycosylase (murein4p4p) (periplasm)
   Two linked disacharide tetrapeptide murein units (uncrosslinked, middle of chain) -> 2 N-Acetyl-D-glucosamine(anhydrous)N-Acetylmuramyl-tetrapeptide  (periplasm)
   Genes: G_QKI71275__46__1 or G_QKI72813__46__1 or G_QKI71979__46__1 or G_QKI71139__46__1

29. Murein D,D-endopeptidase (murein3px4p) (periplasm)
   Two disacharide linked murein units, tripeptide crosslinked tetrapeptide (A2pm->D-ala) (middle of chain) + H2O -> Two linked disacharide tetrapeptide and tripeptide murein units (uncrosslinked, middle of chain)  (periplasm)
   Genes: G_QKI73766__46__1 or G_QKI72967__46__1 or G_QKI73589__46__1 or G_QKI71213__46__1

30. Murein lytic transglycosylase (murein4p3p) (periplasm)
   Two linked disacharide tetrapeptide and tripeptide murein units (uncrosslinked, middle of chain) -> N-Acetyl-D-glucosamine(anhydrous)N-Acetylmuramyl-tetrapeptide + N-Acetyl-D-glucosamine(anhydrous)N-Acetylmuramyl-tripeptide  (periplasm)
   Genes: G_QKI71275__46__1 or G_QKI72813__46__1 or G_QKI71979__46__1 or G_QKI71139__46__1

31. Murein L,D-endopeptidase (murein3px3p) (periplasm)
   H2O + Two disacharide linked murein units, tripeptide crosslinked tripeptide (A2pm->A2pm) (middle of chain) -> Two linked disacharide tripeptide murein units (uncrosslinked, middle of chain)  (periplasm)
   Genes: G_QKI72967__46__1 or G_QKI73766__46__1

32. Murein lytic transglycosylase (murein3p3p) (periplasm)
   Two linked disacharide tripeptide murein units (uncrosslinked, middle of chain) -> 2 N-Acetyl-D-glucosamine(anhydrous)N-Acetylmuramyl-tripeptide  (periplasm)
   Genes: G_QKI71275__46__1 or G_QKI72813__46__1 or G_QKI71979__46__1 or G_QKI71139__46__1

Genes: G_QKI72900__46__1, G_QKI72678__46__1, G_QKI72677__46__1, G_QKI69198__46__1, G_QKI72676__46__1, G_QKI73141__46__1, G_QKI72370__46__1, G_QKI71461__46__1, G_QKI71817__46__1, G_QKI73664__46__1, G_QKI73766__46__1, G_QKI69259__46__1, G_QKI71275__46__1, G_QKI72813__46__1, G_QKI71979__46__1, G_QKI71139__46__1, G_QKI72967__46__1, G_QKI73589__46__1, G_QKI70634__46__1, G_QKI71213__46__1, G_QKI71169__46__1, G_QKI70012__46__1, G_QKI71212__46__1, G_QKI73253__46__1, G_QKI73709__46__1